Monoterpenoid biosynthesis in Enterococcus faecalis DENG1
Subsystem of 1287066.3 (emmamglass/PATHGENN), a genome-scale metabolic model of Enterococcus faecalis DENG1. It holds 4 reactions and 1 gene.
The model file names no subsystems; reactions are grouped by the subsystem or pathway that their identifiers have in BiGG, VMH, KEGG or MetaCyc, so a group may be only a fragment of its pathway.

1. (-)-Limonene,NADPH:oxygen oxidoreductase (6-hydroxylating) (rxn01786_c), EC 1.14.13.48
   NADPH + O2 + H+ + Limonene → (-)-trans-Carveol + H2O + NADP  (cytosol)
   Genes: ag:AAC25032

2. Carveol Dehydrogenase (rxn19263_c), EC 1.1.1.243
   NADP + (-)-trans-Carveol ⇌ Carvol + NADPH + H+  (cytosol)
   Genes: ag:AAC25032

3. (-)-Limonene,NADPH:oxygen oxidoreductase (7-hydroxylating) (rxn01788_c), EC 1.14.13.49
   NADPH + O2 + H+ + Limonene → Perillyl alcohol + H2O + NADP  (cytosol)
   Genes: ag:AAC25032

4. Geranyl-Diphosphate Diphosphate-Lyase [Cyclizing, (-)-Endo-Fenchol-Forming] (rxn01467_c), EC 4.2.3.10
   H2O + Geranyldiphosphate ⇌ Fenchyl alcohol + PPi + H+  (cytosol)